Path2Models BMID000000141117: Glyoxylate and dicarboxylate metabolism
Organism: Xanthomonas campestris pv. campestris (strain B100)
22 reactions and 52 genes.
The model assigns no subsystems; reactions are grouped by the KEGG pathway of their KEGG reaction, so a group may be only a fragment of its pathway. Arrows are two-way because the pipeline did not curate directions.

reaction | equation | compartment | EC | gene rule | PMID
MNXR30609_i: isocitrate hydro-lyase (cis-aconitate-forming) | H2O + cis-aconitate(3-) ⇌ isocitrate(3-) | intracellular | 4.2.1.3 | xccb100_2148 or xccb100_2151 or xccb100_3312 | -
MNXR31733_i: isocitrate glyoxylate-lyase (succinate-forming) | isocitrate(3-) ⇌ succinate(2-) + glyoxylate | intracellular | 4.1.3.1 | xccb100_0260 | -
MNXR3388_i: acetyl-CoA:glyoxylate C-acetyltransferase (thioester-hydrolysing, carboxymethyl-forming) | H2O + acetyl-CoA(4-) + glyoxylate ⇌ H(+) + CoA + (S)-malate | intracellular | 2.3.3.9, 4.1.3.2 | xccb100_0259 or MetaCyc_GHW4_262_MONOMER | -
MNXR3464_i: (S)-malate:NAD+ oxidoreductase | H(+) + NADH(2-) + oxaloacetate ⇌ NAD(+) + (S)-malate | intracellular | 1.1.1.299, 1.1.1.37, 1.1.1.38 | xccb100_3426 or MetaCyc_GHW4_3504_MONOMER | -
MNXR2200_i: Formate:NAD+ oxidoreductase | formate + NAD(+) ⇌ NADH(2-) + CO(2) | intracellular | 1.2.1.2 | xccb100_1496 or MetaCyc_GHW4_1522_MONOMER | -
MNXR2758_i: glycine synthase | glycine + (6S)-5,6,7,8-tetrahydrofolate + NAD(+) ⇌ NADH(2-) + CO(2) + NH4(+) + (6R)-5,10-methylenetetrahydrofolate | intracellular | 1.4.4.2, 1.8.1.4, 2.1.2.10 | xccb100_1277 or xccb100_1276 or MetaCyc_GHW4_3891_MONOMER | -
MNXR2619_i: 5,10-Methylenetetrahydrofolate:glycine hydroxymethyltransferase | (6R)-5,10-methylenetetrahydrofolate + H2O + glycine ⇌ L-serine + (6S)-5,6,7,8-tetrahydrofolate | intracellular | 2.1.2.1 | xccb100_3667 or xccb100_1276 or MetaCyc_GHW4_3751_MONOMER | -
MNXR5465_i: L-Serine:glyoxylate aminotransferase | L-serine + glyoxylate ⇌ glycine + 3-hydroxypyruvate | intracellular | 2.6.1.45 | xccb100_3667 | -
MNXR2317_i: 10-Formyltetrahydrofolate amidohydrolase | H2O + 10-formyltetrahydrofolate(2-) ⇌ H(+) + formate + (6S)-5,6,7,8-tetrahydrofolate | intracellular | 3.5.1.10 | xccb100_0335 or MetaCyc_GHW4_338_MONOMER | -
MNXR31971_i: N-Formyl-L-glutamate amidohydrolase | formate + L-glutamate ⇌ N-formyl-L-glutamate(2-) + H2O | intracellular | 3.5.1.68 | MetaCyc_GHW4_2742_MONOMER | -
MNXR32767_i: L-Glutamate:ammonia ligase (ADP-forming) | H(+) + L-glutamine zwitterion + ADP + phosphate ⇌ NH4(+) + ATP + L-glutamate | intracellular | 6.3.1.2 | xccb100_0205 or xccb100_1824 or xccb100_1826 or MetaCyc_GHW4_208_MONOMER or MetaCyc_GHW4_1857_MONOMER or MetaCyc_GHW4_1859_MONOMER | -
MNXR1487_i: 4-hydroxy-2-oxoglutarate glyoxylate-lyase (pyruvate-forming) | pyruvate + glyoxylate ⇌ 4-hydroxy-2-oxoglutarate(2-) | intracellular | 4.1.1.3, 4.1.2.14, 4.1.3.16 | xccb100_2038 | -
MNXR443_i: citrate hydro-lyase (cis-aconitate-forming) | H2O + cis-aconitate(3-) ⇌ citrate | intracellular | 4.2.1.3, 4.2.1.4 | xccb100_2148 or xccb100_2151 or xccb100_3312 or MetaCyc_GHW4_2193_MONOMER or MetaCyc_GHW4_2196_MONOMER | -
MNXR1298_i: acetyl-CoA:oxaloacetate C-acetyltransferase (thioester-hydrolysing) | H2O + acetyl-CoA(4-) + oxaloacetate ⇌ H(+) + CoA + citrate | intracellular | 2.3.3.1, 2.3.3.3, 4.1.3.7 | xccb100_0951 or MetaCyc_GHW4_974_MONOMER | -
MNXR341_i: Acetyl-CoA:acetyl-CoA C-acetyltransferase | CoA + acetoacetyl-CoA(4-) ⇌ 2 acetyl-CoA(4-) | intracellular | 2.3.1.16, 2.3.1.9 | xccb100_0215 or xccb100_3005 | -
MNXR2756_i: ATP:(R)-glycerate 3-phosphotransferase | H(+) + 3-phospho-D-glycerate + ADP ⇌ D-glycerate + ATP | intracellular | 2.7.1.31 | xccb100_4447 | -
MNXR6034_i: (R)-Glycerate:NADP+ oxidoreductase | H(+) + 2-hydroxy-3-oxopropanoate + NADPH ⇌ D-glycerate + NADP(+) | intracellular | 1.1.1.60 | MetaCyc_GHW4_336_MONOMER | -
MNXR11014_i: (R)-3-Hydroxybutanoyl-CoA:NADP+ oxidoreductase | H(+) + acetoacetyl-CoA(4-) + NADPH ⇌ (R)-3-hydroxybutanoyl-CoA(4-) + NADP(+) | intracellular | 1.1.1.36 | xccb100_0842 or xccb100_1884 | -
MNXR154_i: (3R)-3-Hydroxybutanoyl-CoA hydro-lyase | H2O + crotonoyl-CoA(4-) ⇌ (R)-3-hydroxybutanoyl-CoA(4-) | intracellular | 1.1.1.36, 4.2.1.55 | xccb100_2726 or MetaCyc_GHW4_2786_MONOMER | -
MNXR4193_i: 2-Phosphoglycolate phosphohydrolase | H2O + 2-phosphonatoglycolate(3-) ⇌ glycolate + phosphate | intracellular | 3.1.3.18 | xccb100_0598 or xccb100_0989 or xccb100_1910 or xccb100_3766 or MetaCyc_GHW4_3852_MONOMER or MetaCyc_GHW4_608_MONOMER or MetaCyc_GHW4_727_MONOMER or MetaCyc_GHW4_1946_MONOMER | -
MNXR13127_i: D-Ribulose 1,5-bisphosphate oxygenase | 2 H(+) + 3-phospho-D-glycerate + 2-phosphonatoglycolate(3-) ⇌ D-ribulose 1,5-bisphosphate(4-) + dioxygen | intracellular | 4.1.1.-, 4.1.1.39 | xccb100_0557 or xccb100_1595 | -
MNXR1045_i: hydrogen-peroxide:hydrogen-peroxide oxidoreductase | 2 H2O + dioxygen ⇌ 2 hydrogen peroxide | intracellular | 1.11.1.21, 1.11.1.6 | xccb100_3235 or xccb100_4094 or xccb100_4136 or MetaCyc_GHW4_3200_MONOMER or MetaCyc_GHW4_4233_MONOMER | -

Genes: xccb100_2148, xccb100_2151, xccb100_3312, MetaCyc_GHW4_2193_MONOMER, MetaCyc_GHW4_2196_MONOMER, xccb100_0951, MetaCyc_GHW4_974_MONOMER, xccb100_3426, MetaCyc_GHW4_3504_MONOMER, xccb100_0215, xccb100_3005, xccb100_0205, xccb100_1824, xccb100_1826, MetaCyc_GHW4_208_MONOMER, MetaCyc_GHW4_1857_MONOMER, MetaCyc_GHW4_1859_MONOMER, xccb100_4447, xccb100_3667, xccb100_1276, MetaCyc_GHW4_3751_MONOMER, xccb100_0259, MetaCyc_GHW4_262_MONOMER, xccb100_2038, xccb100_0260, xccb100_0335, MetaCyc_GHW4_338_MONOMER, xccb100_1496, MetaCyc_GHW4_1522_MONOMER, xccb100_0598, xccb100_0989, xccb100_1910, xccb100_3766, MetaCyc_GHW4_3852_MONOMER, MetaCyc_GHW4_608_MONOMER, MetaCyc_GHW4_727_MONOMER, MetaCyc_GHW4_1946_MONOMER, xccb100_0842, xccb100_1884, xccb100_2726, MetaCyc_GHW4_2786_MONOMER, xccb100_1277, MetaCyc_GHW4_3891_MONOMER, xccb100_3235, xccb100_4094, xccb100_4136, MetaCyc_GHW4_3200_MONOMER, MetaCyc_GHW4_4233_MONOMER, xccb100_0557, xccb100_1595, MetaCyc_GHW4_2742_MONOMER, MetaCyc_GHW4_336_MONOMER